# Glycerolipid metabolism - Pseudomonas aeruginosa LESB58
KEGG pathway pag00561
Organism: Pseudomonas aeruginosa LESB58 (Prokaryotes > Bacteria > other Gammaproteobacteria > Pseudomonas)
Derived from the reference map by orthology, which does not show that the pathway is active here.
Class: Metabolism > Lipid metabolism

[Acylglycerol degradation (module M00098, partly present)]
1) Triacylglycerol => 1,2-Diacyl-sn-glycerol. Triacylglycerol + H2O <=> 1,2-Diacyl-sn-glycerol + Fatty acid (R02250, EC 3.1.1.3). Catalysed by triacylglycerol lipase: lipA (PLES_22021), lipC (PLES_51981).
2) 1,2-Diacyl-sn-glycerol => 1-Acylglycerol. 1,2-Diacyl-sn-glycerol + H2O <=> 1-Acylglycerol + Fatty acid (R02687, EC 3.1.1.3). Catalysed by triacylglycerol lipase: lipA, lipC.
3) 1-Acylglycerol => Glycerol. Reaction R01351. No gene is listed for this step.

[Further reactions]
- sn-Glycerol 3-phosphate => 1-Acyl-sn-glycerol 3-phosphate. sn-Glycerol 3-phosphate + Acyl-CoA <=> 1-Acyl-sn-glycerol 3-phosphate + CoA (R00851, EC 2.3.1.15). Catalysed by glycerol-3-phosphate O-acyltransferase: plsB (PLES_13111).
- 1-Acyl-sn-glycerol 3-phosphate => Phosphatidate. Phosphatidate + CoA <=> 1-Acyl-sn-glycerol 3-phosphate + Acyl-CoA (R02241, EC 2.3.1.51). Catalysed by 1-acyl-sn-glycerol-3-phosphate acyltransferase: lptA (PLES_00041).
- Glycerol => sn-Glycerol 3-phosphate. ATP + Glycerol <=> ADP + sn-Glycerol 3-phosphate (R00847, EC 2.7.1.30). Catalysed by glycerol kinase: glpK (PLES_14521), PLES_14551, PLES_39251.
- Acyl phosphate + sn-Glycerol 3-phosphate => 1-Acyl-sn-glycerol 3-phosphate. Acyl phosphate + sn-Glycerol 3-phosphate <=> 1-Acyl-sn-glycerol 3-phosphate + Orthophosphate (R12241, EC 2.3.1.275). Catalysed by acyl phosphate:glycerol-3-phosphate acyltransferase: PLES_05781.
- 1,2-Diacyl-sn-glycerol => Phosphatidate. ATP + 1,2-Diacyl-sn-glycerol <=> ADP + Phosphatidate (R02240, EC 2.7.1.107). Catalysed by diacylglycerol kinase (ATP): dgkA (PLES_14321).
- D-Glyceraldehyde <=> D-Glycerate. D-Glyceraldehyde + NAD+ + H2O <=> D-Glycerate + NADH + H+ (R01752, EC 1.2.1.3). Catalysed by aldehyde dehydrogenase (NAD+): PLES_52851.
- D-Glycerate => 2-Phospho-D-glycerate. D-Glycerate + ATP <=> 2-Phospho-D-glycerate + ADP (R08572, EC 2.7.1.165). Catalysed by glycerate 2-kinase: PLES_42711; glycerate 2-kinase: PLES_39131.
- Glycerol <=> D-Glyceraldehyde. Glycerol + NADP+ <=> D-Glyceraldehyde + NADPH + H+ (R01041, EC 1.1.1.2). Catalysed by alcohol dehydrogenase (NADP+): PLES_30291.
- Acyl-[acyl-carrier protein] => Acyl phosphate. Acyl-[acyl-carrier protein] + Orthophosphate <=> Acyl phosphate + Acyl-carrier protein (R12240, EC 2.3.1.274). Catalysed by phosphate acyltransferase: plsX (PLES_20941).
